One subsystem of 936548.0 (lanl/friendlyNets), a genome-scale metabolic model of Actinomyces sp. ICM47: 3 reactions and 4 genes.
The model file names no subsystems; reactions are grouped by the subsystem or pathway that their identifiers have in BiGG, VMH, KEGG or MetaCyc, so a group may be only a fragment of its pathway.

reaction | equation | compartment | EC | gene rule | PMID
O-Phospho-4-hydroxy-L-threonine phospho-lyase (adding water) | 4-(Phosphonooxy)-threonine + H2O → 4-Hydroxy-L-threonine + Phosphate | cytosol | 4.2.3.1 | EJG15473.1 | -
Pyridoxal 5-phosphate synthase | L-Glutamine + Glyceraldehyde3-phosphate + D-Ribulose5-phosphate → Pyridoxal phosphate + 3 H2O + Phosphate + L-Glutamate + H+ | cytosol | - | EJG15685.1 or EJG15694.1 | -
O-Phospho-4-hydroxy-L-threonine:2-oxoglutarate aminotransferase | 2-Oxoglutarate + 4-(Phosphonooxy)-threonine ⇌ 2-Oxo-3-hydroxy-4-phosphobutanoate + L-Glutamate | cytosol | 2.6.1.52 | EJG14840.1 | -

Subsystem: Vitamin B6 metabolism